GCA_001077535.2 (dienerlab/2026_strain_course): NAD biosynthesis from 2-amino-3-carboxymuconate semialdehyde
Organism: an organism or community that the file does not name
4 reactions and 3 genes.

1. ATP:nicotinamide-nucleotide adenylyltransferase (rxn00105_c0), EC 2.7.7.18
   ATP + Nicotinamide ribonucleotide <=> PPi + NAD  (cytosol)
   Genes: CP011968_1_2482
   KEGG R00137; MetaNetX MNXR95841

2. Nicotinate-nucleotide:pyrophosphate phosphoribosyltransferase (carboxylating) (rxn02402_c0), EC 2.4.2.19
   H+ + PRPP + Quinolinate => PPi + CO2 + Nicotinate ribonucleotide  (cytosol)
   Genes: CP011968_1_2321
   KEGG R03348; MetaNetX MNXR101980

3. ATP:nicotinamide-nucleotide adenylyltransferase (rxn02155_c0), EC 2.7.7.18
   ATP + Nicotinate ribonucleotide <=> PPi + Deamido-NAD  (cytosol)
   Genes: CP011968_1_2482
   KEGG R03005; MetaNetX MNXR101978

4. deamido-NAD+:ammonia ligase (AMP-forming) (rxn00138_c0), EC 6.3.1.5
   NH3 + ATP + Deamido-NAD => PPi + 2 H+ + NAD + AMP  (cytosol)
   Genes: CP011968_1_842
   KEGG R00189; MetaNetX MNXR101897

Genes: CP011968_1_2482, CP011968_1_842, CP011968_1_2321